One subsystem of Path2Models BMID000000141988, a genome-scale metabolic model of Variovorax paradoxus (strain EPS): 15 reactions and 22 genes.
The model assigns no subsystems; reactions are grouped by the KEGG pathway of their KEGG reaction, so a group may be only a fragment of its pathway. Arrows are two-way because the pipeline did not curate directions.

1. UDP-N-acetylmuramoyl-L-alanyl-D-glutamyl-meso-2,6-diaminoheptanedioate:D-alanyl-D-alanine ligase(ADP-forming), EC 6.3.2.10, 6.3.2.15
   H(+) + UDP-N-acetylmuramoyl-L-alanyl-D-glutamyl-6-carboxy-L-lysyl-D-alanyl-D-alanine + ADP + phosphate <-> UDP-N-acetylmuramoyl-L-alanyl-D-gamma-glutamyl-meso-2,6-diaminoheptanedioate(4-) + ATP + D-alanyl-D-alanine  (intracellular)
   Genes: Varpa_0975 or MetaCyc_GHGJ_987_MONOMER or MetaCyc_GHGJ_1118_MONOMER
   KEGG R04617

2. D-alanine:D-alanine ligase (ADP-forming), EC 6.3.2.4
   H(+) + D-alanyl-D-alanine + ADP + phosphate <-> 2 D-alanine zwitterion + ATP  (intracellular)
   Genes: Varpa_0981 or MetaCyc_GHGJ_993_MONOMER
   KEGG R01150

3. UDP-N-acetylmuramoyl-L-alanyl-D-glutamyl-L-lysine:alanyl-D-alanine ligase (ADP-forming), EC 6.3.2.10
   H(+) + ADP + UDP-N-acetyl-alpha-D-muramoyl-L-alanyl-gamma-D-glutamyl-L-lysyl-D-alanyl-D-alanine + phosphate <-> ATP + D-alanyl-D-alanine + UDP-N-acetylmuramoyl-L-alanyl-D-gamma-glutamyl-L-lysine(3-)  (intracellular)
   Genes: Varpa_0975
   KEGG R04573

4. UDP-N-acetylmuramoyl-L-alanyl-D-glutamate:(L)-meso-2,6-diaminoheptanedioate gamma-ligase (ADP-forming), EC 6.3.2.13
   H(+) + UDP-N-acetylmuramoyl-L-alanyl-D-gamma-glutamyl-meso-2,6-diaminoheptanedioate(4-) + ADP + phosphate <-> ATP + meso-2,6-diaminopimelic acid dizwitterion + UDP-N-acetylmuramoyl-L-alanyl-D-glutamate(4-)  (intracellular)
   Genes: Varpa_0974 or MetaCyc_GHGJ_986_MONOMER
   KEGG R02788

5. UDP-N-acetylmuramoyl-L-alanine:D-glutamate ligase(ADP-forming), EC 6.3.2.9
   H(+) + ADP + phosphate + UDP-N-acetylmuramoyl-L-alanyl-D-glutamate(4-) <-> UDP-N-acetylmuramoyl-L-alaninate(3-) + ATP + D-glutamate  (intracellular)
   Genes: Varpa_0977 or MetaCyc_GHGJ_989_MONOMER
   KEGG R02783

6. UDP-N-acetylmuramate:L-alanine ligase (ADP-forming), EC 6.3.2.8
   H(+) + UDP-N-acetylmuramoyl-L-alaninate(3-) + ADP + phosphate <-> ATP + L-alanine zwitterion + UDP-N-acetyl-alpha-D-muramate  (intracellular)
   Genes: Varpa_0980 or MetaCyc_GHGJ_992_MONOMER
   KEGG R03193

7. UDP-N-acetylmuramate:NADP+ oxidoreductase, EC 1.1.1.158
   H(+) + NADH(2-) + UDP-N-acetyl-3-O-(1-carboxylatovinyl)-alpha-D-glucosamine <-> UDP-N-acetyl-alpha-D-muramate + NAD(+)  (intracellular)
   Genes: Varpa_4362
   KEGG R03191

8. UDP-N-acetylmuramate:NADP+ oxidoreductase, EC 1.1.1.158
   H(+) + UDP-N-acetyl-3-O-(1-carboxylatovinyl)-alpha-D-glucosamine + NADPH <-> NADP(+) + UDP-N-acetyl-alpha-D-muramate  (intracellular)
   Genes: Varpa_4362 or MetaCyc_GHGJ_4404_MONOMER
   KEGG R03192

9. undecaprenyl-diphosphate phosphohydrolase, EC 3.6.1.27
   H2O + Undecaprenyl diphosphate <-> H(+) + ditrans,octacis-undecaprenyl phosphate + phosphate  (intracellular)
   Genes: Varpa_4144
   KEGG R05627

10. UDPMurAc(oyl-L-Ala-D-gamma-Glu-L-Lys-D-Ala-D-Ala):undecaprenyl-phosphate phospho-N-acetylmuramoyl-pentapeptide-transferase, EC 2.7.8.13
   undecaprenyldiphosphonato-N-acetylmuramoyl-L-alanyl-D-gamma-glutamyl-L-lysyl-D-alanyl-D-alanine + UMP(2-) <-> UDP-N-acetyl-alpha-D-muramoyl-L-alanyl-gamma-D-glutamyl-L-lysyl-D-alanyl-D-alanine + ditrans,octacis-undecaprenyl phosphate  (intracellular)
   Genes: Varpa_0976
   KEGG R05629

11. UDP-N-acetylmuramoyl-L-alanyl-gamma-D-glutamyl-meso-2,6-diaminopimeloyl-D-alanyl-D-alanine:undecaprenyl-phosphate phospho-N-acetylmuramoyl-pentapeptide-transferase, EC 2.7.8.13
   UDP-N-acetylmuramoyl-L-alanyl-D-glutamyl-6-carboxy-L-lysyl-D-alanyl-D-alanine + ditrans,octacis-undecaprenyl phosphate <-> N-acetylmuramoyl-L-alanyl-D-glutamyl-meso-2,6-diaminopimelyl-D-alanyl-D-alanine-diphosphoundecaprenol + UMP(2-)  (intracellular)
   Genes: Varpa_0976 or MetaCyc_GHGJ_988_MONOMER
   KEGG R05630

12. UDP-N-acetyl-D-glucosamine:undecaprenyl-diphospho-N-acetylmuramoyl-L-alanyl-gamma-D-glutamyl-meso-2,6-diaminopimeloyl-D-alanyl-D-alanine 4-beta-N-acetylglucosaminlytransferase, EC 2.4.1.227
   H(+) + N-acetylmuramoyl-L-alanyl-D-glutamyl-meso-2,6-diaminopimelyl-D-alanyl-D-alanine-diphosphoundecaprenyl-N-acetylglucosamine + UDP <-> N-acetylmuramoyl-L-alanyl-D-glutamyl-meso-2,6-diaminopimelyl-D-alanyl-D-alanine-diphosphoundecaprenol + UDP-N-acetyl-alpha-D-glucosamine(2-)  (intracellular)
   Genes: Varpa_0979 or MetaCyc_GHGJ_991_MONOMER
   KEGG R05032, R06174

13. Phosphoenolpyruvate:UDP-N-acetyl-D-glucosamine 1-carboxyvinyl-transferase, EC 2.5.1.7
   UDP-N-acetyl-alpha-D-glucosamine(2-) + phosphoenolpyruvate <-> UDP-N-acetyl-3-O-(1-carboxylatovinyl)-alpha-D-glucosamine + phosphate  (intracellular)
   Genes: Varpa_1249 or Varpa_2324 or MetaCyc_GHGJ_1261_MONOMER
   KEGG R00660

14. UDP-N-acetyl-D-glucosamine:N-acetyl-alpha-D-muramyl(oyl-L-Ala-gamma-D-Glu-L-Lys-D-Ala-D-Ala)-diphosphoundecaprenol 4-beta-N-acetylglucosaminlytransferase, EC 2.4.1.227
   H(+) + undecaprenyldiphosphonato-N-acetyl-(N-acetylglucosaminyl)muramoyl-L-alanyl-gamma-D-glutamyl-L-lysyl-D-alanyl-D-alanine + UDP <-> undecaprenyldiphosphonato-N-acetylmuramoyl-L-alanyl-D-gamma-glutamyl-L-lysyl-D-alanyl-D-alanine + UDP-N-acetyl-alpha-D-glucosamine(2-)  (intracellular)
   Genes: Varpa_0979 or MetaCyc_GHGJ_991_MONOMER
   KEGG R05662, R06173

15. ATP:undecaprenol phosphotransferase, EC 2.7.1.66
   H(+) + ADP + ditrans,octacis-undecaprenyl phosphate <-> ATP + di-trans,poly-cis-undecaprenol  (intracellular)
   Genes: MetaCyc_GHGJ_4183_MONOMER
   KEGG R05626

Genes: Varpa_0975, MetaCyc_GHGJ_987_MONOMER, MetaCyc_GHGJ_1118_MONOMER, Varpa_0974, MetaCyc_GHGJ_986_MONOMER, Varpa_0980, MetaCyc_GHGJ_992_MONOMER, Varpa_0977, MetaCyc_GHGJ_989_MONOMER, Varpa_0981, MetaCyc_GHGJ_993_MONOMER, Varpa_1249, Varpa_2324, MetaCyc_GHGJ_1261_MONOMER, Varpa_4362, MetaCyc_GHGJ_4404_MONOMER, Varpa_4144, Varpa_0979, MetaCyc_GHGJ_991_MONOMER, Varpa_0976, MetaCyc_GHGJ_988_MONOMER, MetaCyc_GHGJ_4183_MONOMER

Subsystem: Peptidoglycan biosynthesis